Pentose and glucuronate interconversion in Ralstonia pseudosolanacearum GMI1000
Subsystem of Draft network from reut st, a genome-scale metabolic model of Ralstonia pseudosolanacearum GMI1000. It holds 4 reactions and 2 genes.
The model file names no subsystems; reactions are grouped by the subsystem or pathway that their identifiers have in BiGG, VMH, KEGG or MetaCyc, so a group may be only a fragment of its pathway.

- L_Arabitol + NAD+ ⇌ H + L_Arabinose + Nicotinamide adenine dinucleotide reduced in the cytosol. aldehyde reductase (EC 1.1.1.21), encoded by no_ortholog.
- NADP+ + L_Arabitol ⇌ L_Arabinose + Nicotinamide adenine dinucleotide phosphate _reduced + H in the cytosol. aldehyde reductase (EC 1.1.1.21), encoded by no_ortholog.
- NADP+ + Xylitol ⇌ H + D_Xylose + Nicotinamide adenine dinucleotide phosphate _reduced in the cytosol. aldehyde reductase (EC 1.1.1.21), encoded by no_ortholog.
- D_Altronate → H2O + 2 Dehydro 3 deoxy D gluconate in the cytosol. altronate hydrolase (EC 4.2.1.7), encoded by (no_ortholog) or (RSp1615).